Transport, Outer Membrane Porin in an organism or community that the file does not name
Subsystem of GCF_964249425.1 (pascalaldo/bigg_models_data), a genome-scale metabolic model of an organism or community that the file does not name. It holds 23 reactions and 2 genes.
The model file names no subsystems; reactions are grouped by the subsystem or pathway that their identifiers have in BiGG, VMH, KEGG or MetaCyc, so a group may be only a fragment of its pathway.

reaction | equation | compartment | EC | gene rule | PMID
CO2 transport via diffusion (extracellular to periplasm) | CO2 [extracellular space] <-> CO2 [periplasm] | several | - | none (spontaneous) | -
Iron (II) transport via diffusion (extracellular to periplasm) | Fe2+ [extracellular space] <-> Fe2+ [periplasm] | several | - | CLOINNGCF_964249425_12505 | -
H2O transport via diffusion (extracellular to periplasm) | H2O [extracellular space] <-> H2O [periplasm] | several | - | none (spontaneous) | -
Methanol transport via diffusion (extracellular to periplasm) | Methanol [extracellular space] <-> Methanol [periplasm] | several | - | none (spontaneous) | -
Magnesium (Mg+2) transport via diffusion (extracellular to periplasm) | Magnesium [extracellular space] <-> Magnesium [periplasm] | several | - | CLOINNGCF_964249425_12995 | -
Ammonia transport via diffusion (extracellular to periplasm) | Ammonium [extracellular space] <-> Ammonium [periplasm] | several | - | none (spontaneous) | -
Oxygen transport via diffusion (extracellular to periplasm) | O2 [extracellular space] <-> O2 [periplasm] | several | - | none (spontaneous) | -
Boundary reactions, extracellular space, both ways: Adenine; 2-Aminoethylphosphonate; N-Acetyl-D-glucosamine(anhydrous)N-Acetylmuramic acid; Cadmium; Chloride; D-Fructose; D Galactosamine C6H13NO5; Hypoxanthine; Potassium; L-alanine-L-glutamate; 2(alpha-D-Mannosyl)-D-glycerate; D-Mannitol; L-Prolinylglycine; Putrescine; Selenate; Urea.